# Cardiolipin Biosynthesis CL(i-13:0/i-18:0/a-21:0/a-17:0)[rac] (SMP0523337)

Organism: Mus musculus
Category: Metabolite Pathway / Metabolic

## Description
Cardiolipin (CL) is an important component of the inner mitochondrial membrane where it constitutes about 20% of the total lipid composition. It is essential for the optimal function of numerous enzymes that are involved in mitochondrial energy metabolism (Wikipedia). Cardiolipin biosynthesis occurs mainly in the mitochondria, but there also exists an alternative synthesis route for CDP-diacylglycerol that takes place in the endoplasmic reticulum. This second route may supplement this pathway. All membrane-localized enzymes are coloured dark green in the image. First, dihydroxyacetone phosphate (or glycerone phosphate) from glycolysis is used by the cytosolic enzyme glycerol-3-phosphate dehydrogenase [NAD(+)] to synthesize sn-glycerol 3-phosphate. Second, the mitochondrial outer membrane enzyme glycerol-3-phosphate acyltransferase esterifies an acyl-group to the sn-1 position of sn-glycerol 3-phosphate to form 1-acyl-sn-glycerol 3-phosphate (lysophosphatidic acid or LPA). Third, the enzyme 1-acyl-sn-glycerol-3-phosphate acyltransferase converts LPA into phosphatidic acid (PA or 1,2-diacyl-sn-glycerol 3-phosphate) by esterifying an acyl-group to the sn-2 position of the glycerol backbone. PA is then transferred to the inner mitochondrial membrane to continue cardiolipin synthesis. Fourth, magnesium-dependent phosphatidate cytidylyltransferase catalyzes the conversion of PA into CDP-diacylglycerol. Fifth, CDP-diacylglycerol--glycerol-3-phosphate 3-phosphatidyltransferase synthesizes phosphatidylglycerophosphate (PGP). Sixth, phosphatidylglycerophosphatase and protein-tyrosine phosphatase dephosphorylates PGP to form phosphatidylglycerol (PG). Last, cardiolipin synthase catalyzes the synthesis of cardiolipin by transferring a phosphatidyl group from a second CDP-diacylglycerol to PG. It requires a divalent metal cation cofactor.

## References
PMID 3027100, PMID 3755721, PMID 3015943, PMID 1721057, PMID 16682971, PMID 16141072